One subsystem of reduced_model_S35 (LewisLabUCSD/iCHO3K), a genome-scale metabolic model of an organism or community that the file does not name: 32 reactions and 32 genes.

1. glutamate 5-kinase (m), EC 2.7.2.11
   l-glutamate(1-) + atp c10h12n5o13p3 -> adp c10h12n5o10p2 + l-glutamate 5-phosphate  (mitochondrion)
   Genes: Aldh18a1

2. glutamate-5-semialdehyde dehydrogenase (m), EC 1.2.1.41
   H+ + NADPH + l-glutamate 5-phosphate -> NADP+ + phosphate + l-glutamate 5-semialdehyde  (mitochondrion)
   Genes: Aldh18a1

3. glycine amidinotransferase (c), EC 2.1.4.1
   l-argininium(1+) + glycine <-> ornithine + guanidinoacetate  (cytosol)
   Genes: Gatm

4. guanidinoacetate N-methyltransferase (c), EC 2.1.1.2
   s-adenosyl-l-methionine + guanidinoacetate <-> H+ + s-adenosyl-l-homocysteine + creatine cytosol  (cytosol)
   Genes: Gamt

5. ATP Creatine kinase (c), EC 2.7.3.2
   atp c10h12n5o13p3 + creatine cytosol <-> H+ + adp c10h12n5o10p2 + phosphocreatine  (cytosol)
   Genes: Ckb or Ckm or LOC118237687

6. Creatine transport to/from mitochondria via diffusion
   creatine cytosol [cytosol] -> creatine cytosol [mitochondrion]

7. ATP Creatine kinase, EC 2.7.3.2
   atp c10h12n5o13p3 + creatine cytosol <-> H+ + adp c10h12n5o10p2 + phosphocreatine  (mitochondrion)
   Genes: Ckmt2 or Ckmt1b

8. Phosphocreatine transport to/from mitochondria via diffusion
   phosphocreatine [mitochondrion] -> phosphocreatine [cytosol]

9. Ornithine Decarboxylase, EC 4.1.1.17
   H+ + ornithine -> co2 + putrescine  (cytosol)
   Genes: Odc1

10. GapFill-R01920, EC 2.5.1.16
   s-adenosylmethioninamine + putrescine <-> H+ + 5-methylthioadenosine + spermidine  (cytosol)
   Genes: Srm

11. RE0828
   h2o + o2 + spermidine -> ammonium + hydrogen peroxide + spermidine monoaldehyde 1  (cytosol)
   Genes: Aoc3

12. RE3367
   h2o + o2 + spermidine monoaldehyde 1 -> ammonium + hydrogen peroxide + spermidine dialdehyde  (cytosol)
   Genes: LOC100771382 or LOC100763954 or Aoc3

13. RE1897, EC 2.5.1.46
   NAD+ + spermidine <-> H+ + NADH + dehydrospermidine  (cytosol)
   Genes: Dhps

14. dehydrospermidine:N-4-aminobutylidenetransferase
   dehydrospermidine <-> 1 3 diaminopropane c3h12n2 + 1-pyrrolinium  (cytosol)
   Genes: Dhps

15. RE1899
   spermidine + l-lysinium(1+) <-> 1 3 diaminopropane c3h12n2 + deoxyhypusine  (cytosol)

16. 4-Aminobutanal dehydratase, EC 2.6.1.82
   4-aminobutanal <-> h2o + 1-pyrrolinium  (cytosol)

17. spermine synthase, EC 2.5.1.16, 2.5.1.22
   s-adenosylmethioninamine + spermidine -> H+ + spermine c10h30n4 + 5-methylthioadenosine  (cytosol)
   Genes: Sms or LOC100769680 or LOC100765797 or LOC100769528

18. HCO3 equilibration reaction, EC 4.2.1.1
   h2o + co2 <-> H+ + bicarbonate  (cytosol)
   Genes: Ca2 or Ca3 or Ca1 or Ca13 or Ca4 or Ca7 or Ca12 or Ca14

19. HCO3 equilibration reaction, mitochondrial, EC 4.2.1.1
   h2o + co2 <-> H+ + bicarbonate  (mitochondrion)
   Genes: Ca5a or Ca5b

20. pyrroline-5-carboxylate reductase, EC 1.5.1.2, 1.5.99.8
   2 H+ + NADH + 1-pyrroline-5-carboxylate -> NAD+ + l-proline  (cytosol)
   Genes: Pycr2 or Pycr3

21. RE0688
   o2 + h2o + spermine c10h30n4 -> spermine monoaldehyde + hydrogen peroxide + ammonium  (extracellular space)
   Genes: LOC100771382 or LOC100763954 or Aoc3

22. RE0827
   o2 + h2o + spermine monoaldehyde -> hydrogen peroxide + ammonium + spermine dialdehyde  (extracellular space)
   Genes: LOC100771382 or LOC100763954 or Aoc3

23. RE0688
   h2o + o2 + spermine(4+) -> hydrogen peroxide + ammonium + spermine monoaldehyde  (peroxisome)
   Genes: LOC100763954

24. RE0827
   h2o + o2 + spermine monoaldehyde -> hydrogen peroxide + ammonium + spermine dialdehyde  (peroxisome)
   Genes: LOC100763954

25. RE0689
   o2 + h2o + spermidine -> hydrogen peroxide + ammonium + spermidine monoaldehyde 2  (extracellular space)
   Genes: LOC100771382 or LOC100763954 or Aoc3

26. RE0690
   o2 + h2o + spermidine monoaldehyde 2 -> hydrogen peroxide + ammonium + spermidine dialdehyde  (extracellular space)
   Genes: LOC100771382 or LOC100763954 or Aoc3

27. RE0828
   o2 + h2o + spermidine -> hydrogen peroxide + ammonium + spermidine monoaldehyde 1  (extracellular space)
   Genes: LOC100771382 or LOC100763954 or Aoc3

28. RE3367
   o2 + h2o + spermidine monoaldehyde 1 -> hydrogen peroxide + ammonium + spermidine dialdehyde  (extracellular space)
   Genes: LOC100771382 or LOC100763954

29. Sarcosine dehydrogenase (m)
   FAD + sarcosine c3h7no2 + 5,6,7,8-tetrahydrofolate -> glycine + FADH2 + 5,10-methylenetetrahydrofolate  (mitochondrion)
   Genes: Sardh

30. glutamine-pyruvate aminotransferase, EC 2.6.1.15
   l-glutamine + pyruvate -> l-alanine + 2-oxoglutaramate  (cytosol)

31. glutamine-pyruvate aminotransferase (mitochondrial), EC 2.6.1.15
   pyruvate + l-glutamine -> l-alanine + 2-oxoglutaramate  (mitochondrion)

32. 2-Oxoglutaramate amidohydrolase (mitochondrial), EC 3.5.1.111, 3.5.1.3
   h2o + 2-oxoglutaramate -> ammonium + 2-oxoglutarate  (mitochondrion)
   Genes: Nit2

Subsystem: UREA CYCLE